Cardiolipin Biosynthesis CL(16:1(9Z)/16:1(9Z)/22:5(7Z,10Z,13Z,16Z,19Z)/20:2(11Z,14Z)) (SMP0209833)

Organism: Homo sapiens
Category: Metabolite Pathway / Metabolic

Description
Cardiolipin (CL) is an important component of the inner mitochondrial membrane where it constitutes about 20% of the total lipid composition. It is essential for the optimal function of numerous enzymes that are involved in mitochondrial energy metabolism (Wikipedia). Cardiolipin biosynthesis occurs mainly in the mitochondria, but there also exists an alternative synthesis route for CDP-diacylglycerol that takes place in the endoplasmic reticulum. This second route may supplement this pathway. All membrane-localized enzymes are coloured dark green in the image. First, dihydroxyacetone phosphate (or glycerone phosphate) from glycolysis is used by the cytosolic enzyme glycerol-3-phosphate dehydrogenase [NAD(+)] to synthesize sn-glycerol 3-phosphate. Second, the mitochondrial outer membrane enzyme glycerol-3-phosphate acyltransferase esterifies an acyl-group to the sn-1 position of sn-glycerol 3-phosphate to form 1-acyl-sn-glycerol 3-phosphate (lysophosphatidic acid or LPA). Third, the enzyme 1-acyl-sn-glycerol-3-phosphate acyltransferase converts LPA into phosphatidic acid (PA or 1,2-diacyl-sn-glycerol 3-phosphate) by esterifying an acyl-group to the sn-2 position of the glycerol backbone. PA is then transferred to the inner mitochondrial membrane to continue cardiolipin synthesis. Fourth, magnesium-dependent phosphatidate cytidylyltransferase catalyzes the conversion of PA into CDP-diacylglycerol. Fifth, CDP-diacylglycerol--glycerol-3-phosphate 3-phosphatidyltransferase synthesizes phosphatidylglycerophosphate (PGP). Sixth, phosphatidylglycerophosphatase and protein-tyrosine phosphatase dephosphorylates PGP to form phosphatidylglycerol (PG). Last, cardiolipin synthase catalyzes the synthesis of cardiolipin by transferring a phosphatidyl group from a second CDP-diacylglycerol to PG. It requires a divalent metal cation cofactor.

References
PMID 16678169, PMID 21173190, PMID 22409430, PMID 16460752, PMID 24549054, PMID 7772607, PMID 14702039, PMID 17974005